Alanine and Aspartate Metabolism in an organism or community that the file does not name
Subsystem of SRR9220650.asm1 (Gibbons-Lab/2021_microbiome_course_data), a genome-scale metabolic model of an organism or community that the file does not name. It holds 11 reactions and 21 genes.
The model file names no subsystems; reactions are grouped by the subsystem or pathway that their identifiers have in BiGG, VMH, KEGG or MetaCyc, so a group may be only a fragment of its pathway.

- L-Alanine ⇌ D-Alanine in the cytosol. Alanine racemase (EC 5.1.1.1), encoded by k141_113_18 or k141_152_94 or k141_77_388.
- D-Alanine + FAD + H2O → FADH2 + Ammonium + Pyruvate in the cytosol. D-Amino acid dehydrogenase (EC 1.4.99.1), encoded by k141_77_387.
- 2-Oxoglutarate + L-Alanine ⇌ L-Glutamate + Pyruvate in the cytosol. L-alanine transaminase (EC 2.6.1.2), encoded by k141_48_78 or k141_79_137 or k141_79_56.
- 2-Oxoglutarate + L-Aspartate ⇌ L-Glutamate + Oxaloacetate in the cytosol. Aspartate transaminase (EC 2.6.1.1), encoded by k141_113_136 or k141_142_83 or k141_152_91 or k141_48_78 or k141_77_58 or k141_77_693 or k141_79_137 or k141_79_56.
- L-Asparagine + H2O → L-Aspartate + Ammonium in the periplasm. L-asparaginase (EC 3.5.1.1, 3.5.1.38, 3.5.5.4), encoded by k141_113_12 or k141_142_268.
- D-Aspartate ⇌ L-Aspartate in the cytosol. Aspartate racemase (EC 5.1.1.13), encoded by k141_113_109.
- L-Aspartate + ATP + L-Glutamine + H2O → AMP + L-Asparagine + L-Glutamate + H+ + Diphosphate in the cytosol. Asparagine synthase (glutamine-hydrolysing) (EC 6.3.5.4), encoded by k141_48_138 or k141_79_208.
- L-Asparagine + H2O → L-Aspartate + Ammonium in the cytosol. L-asparaginase (EC 3.5.1.1, 3.5.1.38, 3.5.5.4), encoded by k141_113_12 or k141_142_268 or k141_48_290 or k141_79_208.
- L-Aspartate + ATP + Ammonium → AMP + L-Asparagine + H+ + Diphosphate in the cytosol. Asparagine synthetase (EC 6.3.1.1, 6.3.5.4), encoded by k141_113_12 or k141_18_209 or k141_48_138.
- L-Aspartate + H2O + O2 → Hydrogen peroxide + Ammonium + Oxaloacetate in the cytosol. L-aspartate oxidase (EC 1.4.3.16, 1.4.3.2), encoded by k141_79_302.
- L-Aspartate → Fumarate + Ammonium in the cytosol. L-aspartase (EC 4.3.1.1), encoded by k141_137_113.